Folate Metabolism in Lactobacillus pobuzihii E100301 KCTC 13174
Subsystem of EMBL GEMs Lactobacillus pobuzihii E100301 KCTC 13174, a genome-scale metabolic model of Lactobacillus pobuzihii E100301 KCTC 13174. It holds 10 reactions and 6 genes.
The model file names no subsystems; reactions are grouped by the subsystem or pathway that their identifiers have in BiGG, VMH, KEGG or MetaCyc, so a group may be only a fragment of its pathway.

1. Formate-tetrahydrofolate ligase, EC 6.3.4.3
   ATP + Formate + 5,6,7,8-Tetrahydrofolate → 10-Formyltetrahydrofolate + ADP + Phosphate  (cytosol)
   Genes: WP_017867875.1 or WP_017868197.1

2. Methenyltetrahydrofolate cyclohydrolase, EC 3.5.4.9
   H2O + 5,10-Methenyltetrahydrofolate ⇌ 10-Formyltetrahydrofolate + H+  (cytosol)
   Genes: WP_017867874.1 or WP_017867875.1 or WP_017868197.1

3. Glycolaldehyde dehydrogenase, EC 1.2.1.21
   Glycolaldehyde + H2O + NAD+ → Glycolate + 2 H+ + NADH  (cytosol)

4. Methylenetetrahydrofolate dehydrogenase (NADP), EC 1.5.1.5
   5,10-Methylenetetrahydrofolate + NADP+ ⇌ 5,10-Methenyltetrahydrofolate + NADPH  (cytosol)
   Genes: WP_017867875.1

5. Tetrahydrofolate aminomethyltransferase, EC 2.1.2.10
   H2O + 5,10-Methenyltetrahydrofolate → 5-Formyltetrahydrofolate + H+  (cytosol)
   Genes: WP_017868076.1

6. Aminomethyltransferase, EC 2.1.2.10
   5-Formyltetrahydrofolate + H+ → H2O + 5,10-Methenyltetrahydrofolate  (cytosol)
   Genes: WP_017868018.1

7. 5 formethyltetrahydrofolate cyclo ligase, EC 6.3.3.2
   5-Formyltetrahydrofolate + ATP → ADP + 5,10-Methenyltetrahydrofolate + Phosphate  (cytosol)
   Genes: WP_017868018.1

8. Methylenetetrahydrofolate dehydrogenase  NAD, EC 1.5.1.15
   5,10-Methylenetetrahydrofolate + NAD+ → 5,10-Methenyltetrahydrofolate + NADH  (cytosol)

9. Dihydrofolate reductase
   7,8-Dihydrofolate + NADP+ ⇌ NADPH + Folate  (cytosol)
   Genes: WP_017867722.1

10. Folate reductase, EC 1.5.1.3
   NADPH + Folate → 7,8-Dihydrofolate + NADP+  (cytosol)